EMBL GEMs Carnobacterium maltaromaticum LMA28: Folate Metabolism
Organism: Carnobacterium maltaromaticum LMA28
9 reactions and 6 genes.
The model file names no subsystems; reactions are grouped by the subsystem or pathway that their identifiers have in BiGG, VMH, KEGG or MetaCyc, so a group may be only a fragment of its pathway.

- 7,8-Dihydrofolate + NADP+ ⇌ NADPH + Folate in the cytosol. Dihydrofolate reductase, encoded by WP_015076292.1.
- ATP + Formate + 5,6,7,8-Tetrahydrofolate → 10-Formyltetrahydrofolate + ADP + Phosphate in the cytosol. Formate-tetrahydrofolate ligase (EC 6.3.4.3), encoded by WP_015076284.1.
- H2O + 5,10-Methenyltetrahydrofolate ⇌ 10-Formyltetrahydrofolate + H+ in the cytosol. Methenyltetrahydrofolate cyclohydrolase (EC 3.5.4.9), encoded by WP_015076284.1 or WP_015076783.1.
- Glycolaldehyde + H2O + NAD+ → Glycolate + 2 H+ + NADH in the cytosol. Glycolaldehyde dehydrogenase (EC 1.2.1.21), no gene assigned.
- 5,10-Methylenetetrahydrofolate + NADP+ ⇌ 5,10-Methenyltetrahydrofolate + NADPH in the cytosol. Methylenetetrahydrofolate dehydrogenase (NADP) (EC 1.5.1.5), encoded by WP_015076783.1.
- H2O + 5,10-Methenyltetrahydrofolate → 5-Formyltetrahydrofolate + H+ in the cytosol. Tetrahydrofolate aminomethyltransferase (EC 2.1.2.10), encoded by WP_015075689.1.
- 5-Formyltetrahydrofolate + H+ → H2O + 5,10-Methenyltetrahydrofolate in the cytosol. Aminomethyltransferase (EC 2.1.2.10), encoded by QOS94_RS06285 [WP_010053314_1].
- 5-Formyltetrahydrofolate + ATP → ADP + 5,10-Methenyltetrahydrofolate + Phosphate in the cytosol. 5 formethyltetrahydrofolate cyclo ligase (EC 6.3.3.2), encoded by QOS94_RS06285 [WP_010053314_1].
- 2 H+ + 5,10-Methylenetetrahydrofolate + NADPH → 5-Methyltetrahydrofolate + NADP+ in the cytosol. 5 10 methylenetetrahydrofolatereductase  NADPH (EC 1.5.1.20), encoded by WP_015075904.1.

Genes: WP_015076292.1, QOS94_RS06285, WP_015076284.1, WP_015076783.1, WP_015075904.1, WP_015075689.1